One subsystem of HOT1A3_2OrMore_nogap_model_SEED_model (wosnat/HOT1A3-model), a genome-scale metabolic model of an organism or community that the file does not name: 3 reactions and 3 genes.
The model file names no subsystems; reactions are grouped by the subsystem or pathway that their identifiers have in BiGG, VMH, KEGG or MetaCyc, so a group may be only a fragment of its pathway.

1. rxn07689, EC 2.3.1.16
   Acetyl-CoA + (+)-7-Isojasmonic acid CoA => CoA + 3-Oxo-OPC4-CoA  (cytosol_0)
   Genes: ACZ81_RS02645 or ACZ81_RS06155 or ACZ81_RS08655

2. rxn07681, EC 2.3.1.16
   Acetyl-CoA + OPC6-CoA => CoA + 3-Oxo-OPC8-CoA  (cytosol_0)
   Genes: ACZ81_RS02645 or ACZ81_RS06155 or ACZ81_RS08655

3. rxn07685, EC 2.3.1.16
   Acetyl-CoA + OPC4-CoA => CoA + 3-Oxo-OPC6-CoA  (cytosol_0)
   Genes: ACZ81_RS08655 or ACZ81_RS06155 or ACZ81_RS02645

Genes: ACZ81_RS02645, ACZ81_RS06155, ACZ81_RS08655

Subsystem: alpha-Linolenic acid metabolism